A KEGG organism pathway
Organism: Clostridium botulinum H04402 065 (Prokaryotes > Bacteria > Clostridia > Clostridium)
Derived from the reference map by orthology, which does not show that the pathway is active here.

## Reactions
* Anthraniloyl-CoA => 2-Methylquinolin-4-ol. Anthraniloyl-CoA + 2 Malonyl-CoA <=> 2-Methylquinolin-4-ol + 3 CO2 + 3 CoA (R12049, EC 2.3.1.-). Catalysed by acyl carrier protein: H04402_02482, H04402_03702.
* Phosphoenolpyruvate <=> 3-Phosphonopyruvate (R00661, EC 5.4.2.9). Catalysed by phosphoenolpyruvate phosphomutase / 2-hydroxyethylphosphonate cytidylyltransferase: H04402_02796.
* 3-Phosphonopyruvate => Phosphonoacetaldehyde. 3-Phosphonopyruvate <=> Phosphonoacetaldehyde + CO2 (R04053, EC 4.1.1.82). Catalysed by phosphonopyruvate decarboxylase: H04402_02797.
* 2-Hydroxyethylphosphonate => Cytidine 5'-{[hydroxy(2-hydroxyethyl)phosphonoyl]phosphate}. 2-Hydroxyethylphosphonate + CTP <=> Cytidine 5'-{[hydroxy(2-hydroxyethyl)phosphonoyl]phosphate} + Diphosphate (R12498, EC 2.7.7.104). Catalysed by phosphoenolpyruvate phosphomutase / 2-hydroxyethylphosphonate cytidylyltransferase: H04402_02796.

Name of this pathway: Biosynthesis of various antibiotics - Clostridium botulinum H04402 065
KEGG pathway cbj00998
Class: Metabolism > Biosynthesis of other secondary metabolites
